Tyrosine Biosynthesis (PW327581)

Organism: Escherichia sp. 4_1_40B
Category: Metabolic
Propagated by homology from PW000806

Summary
Tyrosine is one of the amino acid used in protein synthesis. The tyrosine biosynthesis pathways is connected with the chorismate biosynthesis pathway. Chorismate biosynthesis produce the chorismate, which can further be converted to prephenate by T-protein. Combined with cofactor, NAD, prephenate has been further converted to 4-Hydroxyphenylpyruvic acid by T-protein with generated NADH and carbon dioxide. Tyrosine aminotransferase catalyzes 4-Hydroxyphenylpyruvic acid to tyrosine, and also converts glutamic acid to oxoglutaric acid. Tyrosine will be further catalyzed into various molecules such as 2-iminoacetate, p-Cresol, 5'Deoxyadenosine and L-Methionine; or it will be exported from cell via the lysine exporter.